One subsystem of EMBL GEMs Leptotrichia wadei DSM 19758, a genome-scale metabolic model of Leptotrichia wadei DSM 19758: 25 reactions and 12 genes.
The model file names no subsystems; reactions are grouped by the subsystem or pathway that their identifiers have in BiGG, VMH, KEGG or MetaCyc, so a group may be only a fragment of its pathway.

- Acetaldehyde [extracellular space] ⇌ Acetaldehyde [cytosol]. Acetaldehyde reversible transport, spontaneous (no gene).
- Phosphoenolpyruvate [cytosol] + N-Acetyl-D-mannosamine [extracellular space] → N-Acetyl-D-mannosamine 6-phosphate [cytosol] + Pyruvate [cytosol]. N-acetyl-D-mannosamine transport via PTS, encoded by FVE73_RS01435 [WP_018499323_1] and FVE73_RS02615 [WP_018499558_1] and FVE73_RS02610 [WP_018499559_1] and FVE73_RS02605 [WP_018499560_1] and ptsP [WP_018499622_1].
- L-Alanine [extracellular space] + H+ [extracellular space] ⇌ L-Alanine [cytosol] + H+ [cytosol]. L alanine reversible transport via proton symport, encoded by FVE73_RS05755 [WP_018498795_1].
- L-Alanine [extracellular space] + Sodium [extracellular space] → L-Alanine [cytosol] + Sodium [cytosol]. Alanine-Sodium symporter, encoded by FVE73_RS05755 [WP_018498795_1].
- Benzoate [extracellular space] ⇌ Benzoate [cytosol]. Benzoate transport (diffusion), spontaneous (no gene).
- 1,5-Diaminopentane [cytosol] + H+ [extracellular space] + L-Lysine [extracellular space] → H+ [cytosol] + L-Lysine [cytosol] + 1,5-Diaminopentane [extracellular space]. Lysine/Cadaverine antiporter, no gene assigned.
- Succinate [cytosol] + Citrate [extracellular space] → Citrate [cytosol] + Succinate [extracellular space]. Citrate transport via succinate antiport, no gene assigned.
- CO2 [extracellular space] ⇌ CO2 [cytosol]. CO2 transporter via diffusion, spontaneous (no gene).
- H+ [extracellular space] + D-Lactate [extracellular space] ⇌ H+ [cytosol] + D-Lactate [cytosol]. D lactate transport via proton symport, encoded by FVE73_RS01815 [WP_018499392_1].
- Phosphoenolpyruvate [cytosol] + D-Fructose [extracellular space] → D-Fructose 6-phosphate [cytosol] + Pyruvate [cytosol]. Fructose transport via PEP:Pyr PTS (f6p generating), encoded by FVE73_RS01435 [WP_018499323_1] and FVE73_RS02615 [WP_018499558_1] and FVE73_RS02610 [WP_018499559_1] and FVE73_RS02605 [WP_018499560_1] and ptsP [WP_018499622_1].
- D-Glyceraldehyde [extracellular space] ⇌ D-Glyceraldehyde [cytosol]. Glyceraldehyde facilitated diffusion, no gene assigned.
- Glycolate [extracellular space] + H+ [extracellular space] ⇌ Glycolate [cytosol] + H+ [cytosol]. Glycolate transport via proton symport, reversible, no gene assigned.
- Glycine [extracellular space] + H+ [extracellular space] ⇌ Glycine [cytosol] + H+ [cytosol]. Glycine reversible transport via proton symport, encoded by FVE73_RS05755 [WP_018498795_1].
- Guanine [extracellular space] + H+ [extracellular space] → Guanine [cytosol] + H+ [cytosol]. Guanine reversible transport via proton symport, encoded by FVE73_RS04245 [WP_018498180_1].
- H2O [extracellular space] ⇌ H2O [cytosol]. H2O transport via diffusion, spontaneous (no gene).
- Hydrogen sulfide [extracellular space] ⇌ Hydrogen sulfide [cytosol]. H2St, spontaneous (no gene).
- H+ [extracellular space] + Hypoxanthine [extracellular space] → H+ [cytosol] + Hypoxanthine [cytosol]. Hypoxanthine reversible transport via proton symport, encoded by FVE73_RS04245 [WP_018498180_1].
- H+ [extracellular space] + Potassium [extracellular space] → H+ [cytosol] + Potassium [cytosol]. Potassium reversible transport  via proton symport, encoded by FVE73_RS08445 [WP_018499266_1] or FVE73_RS04495 [WP_018499588_1] or (FVE73_RS04495 [WP_018499588_1] and FVE73_RS04500 [WP_018499589_1]).
- Ammonium [extracellular space] ⇌ Ammonium [cytosol]. Ammonia reversible transport, encoded by FVE73_RS06510 [WP_018497776_1] (can also be spontaneous).
- O2 [extracellular space] ⇌ O2 [cytosol]. O2 transport  diffusion, spontaneous (no gene).
- H+ [extracellular space] + (R)-Pantothenate [extracellular space] ⇌ H+ [cytosol] + (R)-Pantothenate [cytosol]. Pantothenate reversible transport via proton symport, no gene assigned.
- Spermidine [cytosol] + H+ [extracellular space] → H+ [cytosol] + Spermidine [extracellular space]. Spermidine transport out via proton antiport, no gene assigned.
- H+ [extracellular space] + Thiamin [extracellular space] → H+ [cytosol] + Thiamin [cytosol]. Thiamine transport in via proton symport, no gene assigned.
- Urea [extracellular space] ⇌ Urea [cytosol]. Urea transport via facilitate diffusion, no gene assigned.
- H+ [extracellular space] + Xanthosine [extracellular space] ⇌ H+ [cytosol] + Xanthosine [cytosol]. Xanthosine transport in via proton symport, no gene assigned.

Genes: FVE73_RS01435, FVE73_RS02615, FVE73_RS02610, FVE73_RS02605, ptsP, FVE73_RS05755, FVE73_RS01815, FVE73_RS04245, FVE73_RS08445, FVE73_RS04495, FVE73_RS04500, FVE73_RS06510

Subsystem: Transport, extracellular